One subsystem of AGORA2 Clostridium sp DL VIII, a genome-scale metabolic model of Clostridium sp DL VIII, version 2.01: 157 reactions and 117 genes.

1. Demand for ATP, Cytosolic
   ATP + H2O → ADP + H+ + phosphate  (cytosol)
   MetaNetX MNXR892

2. DNA replication
   → DNA replication  (cytosol)
   Genes: CDLVIII_RS01220 and CDLVIII_RS01750 and CDLVIII_RS29025 and CDLVIII_RS09105 and CDLVIII_RS17250 and CDLVIII_RS24495 and CDLVIII_RS03340 and CDLVIII_RS01950 and CDLVIII_RS06640 and CDLVIII_RS08895 and unknown gene and (CDLVIII_RS09035 or CDLVIII_RS23530) and CDLVIII_RS28315 and unknown gene and CDLVIII_RS24500 and CDLVIII_RS07175 and CDLVIII_RS01195 and (CDLVIII_RS03335 or CDLVIII_RS10130) and CDLVIII_RS01225 and (CDLVIII_RS28440 or CDLVIII_RS17865 or CDLVIII_RS01095) and CDLVIII_RS01200 and CDLVIII_RS17245 and unknown gene

3. Protein biosynthesis
   → Protein biosynthesis  (cytosol)
   Genes: CDLVIII_RS02110 and (CDLVIII_RS20160 or CDLVIII_RS07975) and CDLVIII_RS14700 and CDLVIII_RS08950 and CDLVIII_RS14670 and CDLVIII_RS02195 and CDLVIII_RS02140 and CDLVIII_RS16360 and CDLVIII_RS01825 and CDLVIII_RS09210 and CDLVIII_RS06645 and CDLVIII_RS02315 and CDLVIII_RS02215 and (CDLVIII_RS27145 or CDLVIII_RS14085) and CDLVIII_RS08515 and CDLVIII_RS02030 and CDLVIII_RS14665 and CDLVIII_RS16350 and CDLVIII_RS26910 and CDLVIII_RS02130 and CDLVIII_RS02270 and CDLVIII_RS02260 and (CDLVIII_RS18530 or CDLVIII_RS07055) and CDLVIII_RS02285 and unknown gene and CDLVIII_RS09055 and CDLVIII_RS02265 and CDLVIII_RS02210 and CDLVIII_RS09075 and CDLVIII_RS02310 and CDLVIII_RS02165 and CDLVIII_RS16355 and CDLVIII_RS02155 and (CDLVIII_RS28130 or CDLVIII_RS09115) and unknown gene and CDLVIII_RS09010 and (CDLVIII_RS14330 or CDLVIII_RS01860) and CDLVIII_RS01090 and CDLVIII_RS17915 and CDLVIII_RS03875 and CDLVIII_RS02200 and CDLVIII_RS02145 and CDLVIII_RS02115 and CDLVIII_RS02225 and CDLVIII_RS02160 and CDLVIII_RS02190 and CDLVIII_RS02220 and (CDLVIII_RS20435 or CDLVIII_RS03050) and (CDLVIII_RS21830 or CDLVIII_RS13470) and CDLVIII_RS01515 and CDLVIII_RS22420 and CDLVIII_RS02135 and unknown gene and CDLVIII_RS22410 and CDLVIII_RS01565 and CDLVIII_RS02230 and CDLVIII_RS02065 and CDLVIII_RS02175 and CDLVIII_RS26900 and CDLVIII_RS01075 and CDLVIII_RS02170 and (CDLVIII_RS13475 or CDLVIII_RS16345 or CDLVIII_RS18010) and CDLVIII_RS08905 and CDLVIII_RS02150 and CDLVIII_RS01190 and CDLVIII_RS02090 and CDLVIII_RS02095 and (CDLVIII_RS11940 or CDLVIII_RS02275) and CDLVIII_RS01100 and CDLVIII_RS02185 and CDLVIII_RS02180 and CDLVIII_RS02085 and CDLVIII_RS01675 and CDLVIII_RS14695 and CDLVIII_RS02205 and CDLVIII_RS05500 and CDLVIII_RS06520

4. RNA transcription
   → RNA transcription  (cytosol)
   Genes: CDLVIII_RS02100 and CDLVIII_RS02105 and CDLVIII_RS09170 and unknown gene and CDLVIII_RS02280 and CDLVIII_RS17190 and unknown gene and CDLVIII_RS09025 and unknown gene and CDLVIII_RS09070 and CDLVIII_RS01185 and CDLVIII_RS07180 and unknown gene

Boundary reactions, cytosol, leaves the system: 4-Hydroxy-benzyl alcohol; 5-deoxyribose; Hydroquinone; Biotin.

Boundary reactions, cytosol, both ways: 4,5-dihydroxy-2,3-pentanedione; Produced biomass; Peptidoglycan polymer (n-1 subunits).

Boundary reactions, extracellular space, both ways: meso-2,6-Diaminoheptanedioate; 2-Dehydro-3-deoxy-D-gluconate; 5-Fluorouracil; 7-Aminoclonazepam; L-cysteate(1-); Acetate; N-acetyl-D-glucosamine; D-alanine; L-alanyl-L-aspartate; L-alanyl-L-glutamine; L-alanyl-L-glutamate; L-alanylglycine; L-alanyl-L-histidine; L-alanyl-L-leucine; L-alanyl-L-threonine; 7-Amino Nitrozepam; L-arabinose; Arabinotriose; Arbutin; L-arginine; L-aspartate; (R)-3-hydroxybutyrate; Biotin; butanesulfonate; benzoate; Benzamide; calcium(2+); Cadmium; cellobiose; L-cysteinylglycine; Chloramphenicol; Choline; Choline sulfate; Chloride; Carbon dioxide; Co2+; Cu2+; Clonazepam; Dextrin; Gemcitabine; 2,2-Difluorodeoxyuridine; 5,6-Dihydro-5-fluorouracil; 2-deoxy-D-ribose; Ethanolamine; ethanesulfonate; Fe2+; Fe3+; Folate; Formate; D-Fructose; Fumarate; D-Galactose; D-Galactarate; D-Galactonate; galactitol; D-Glucosamine; D-glucose; D-gluconate; D-glucarate(2-); L-glutamine; L-glutamate; Glycine; Glycyl-L-asparagine; Glycyl-L-aspartate; glycine betaine; Glycerol; Glycerol 3-phosphate; Gly-Cys; Glycyl-L-glutamine; Glycyl-L-glutamate; Glycylleucine; Glycyl-L-methionine; Glycylphenylalanine; Glycylproline; Glycyl-L-tyrosine; proton; Water; hexanesulfonate; Hg2+; Hypoxanthine; L-isoleucine; Isethionic acid; potassium; D-lactate; L-lactate; Lactulose; L-leucine; L-lysine; L-malate; Maltose; Maltohexaose; maltotriose; D-Mannose; mannotriose (beta-1,4); Melibiose; D-Methionine; L-methionine; L-methionyl-L-alanine; L-methionine-R-sulfoxide; L-Methionine Sulfoxide; magnesium; Mn2+; D-Mannitol; Molybdate; 3-(n-Morpholino)Propanesulfonic Acid; methanesulfonate; Sodium; Nitrosochloramphenicol; Ammonium; Nitrite; Nitrate; Nitrazepam, Benzalin, Neozepam; O2; octadecanoate (n-C18:0); Ornithine; Lead; L-phenylalanine; Protoheme; hydrogenphosphate; Diphosphate; L-proline; Putrescine; Ubiquinone-8; D-ribose; Riboflavin; Salicin; D-glucitol; D-serine; L-serine; Siroheme; sulfate; Spermidine; Stachyose; Succinate; Sucrose; sulfoacetate; Taurine; Thiamin; Trehalose; L-tryptophan; thiosulfate(2-); L-tyrosine; uracil; L-valine; aldehydo-D-xylose; Zinc.

Genes: CDLVIII_RS01220, CDLVIII_RS01750, CDLVIII_RS29025, CDLVIII_RS09105, CDLVIII_RS17250, CDLVIII_RS24495, CDLVIII_RS03340, CDLVIII_RS01950, CDLVIII_RS06640, CDLVIII_RS08895, CDLVIII_RS09035, CDLVIII_RS23530, CDLVIII_RS28315, CDLVIII_RS24500, CDLVIII_RS07175, CDLVIII_RS01195, CDLVIII_RS03335, CDLVIII_RS10130, CDLVIII_RS01225, CDLVIII_RS28440, CDLVIII_RS17865, CDLVIII_RS01095, CDLVIII_RS01200, CDLVIII_RS17245, CDLVIII_RS02110, CDLVIII_RS20160, CDLVIII_RS07975, CDLVIII_RS14700, CDLVIII_RS08950, CDLVIII_RS14670, CDLVIII_RS02195, CDLVIII_RS02140, CDLVIII_RS16360, CDLVIII_RS01825, CDLVIII_RS09210, CDLVIII_RS06645, CDLVIII_RS02315, CDLVIII_RS02215, CDLVIII_RS27145, CDLVIII_RS14085, CDLVIII_RS08515, CDLVIII_RS02030, CDLVIII_RS14665, CDLVIII_RS16350, CDLVIII_RS26910, CDLVIII_RS02130, CDLVIII_RS02270, CDLVIII_RS02260, CDLVIII_RS18530, CDLVIII_RS07055, CDLVIII_RS02285, CDLVIII_RS09055, CDLVIII_RS02265, CDLVIII_RS02210, CDLVIII_RS09075, CDLVIII_RS02310, CDLVIII_RS02165, CDLVIII_RS16355, CDLVIII_RS02155, CDLVIII_RS28130, CDLVIII_RS09115, CDLVIII_RS09010, CDLVIII_RS14330, CDLVIII_RS01860, CDLVIII_RS01090, CDLVIII_RS17915, CDLVIII_RS03875, CDLVIII_RS02200, CDLVIII_RS02145, CDLVIII_RS02115, CDLVIII_RS02225, CDLVIII_RS02160, CDLVIII_RS02190, CDLVIII_RS02220, CDLVIII_RS20435, CDLVIII_RS03050, CDLVIII_RS21830, CDLVIII_RS13470, CDLVIII_RS01515, CDLVIII_RS22420, CDLVIII_RS02135, CDLVIII_RS22410, CDLVIII_RS01565, CDLVIII_RS02230, CDLVIII_RS02065, CDLVIII_RS02175, CDLVIII_RS26900, CDLVIII_RS01075, CDLVIII_RS02170, CDLVIII_RS13475, CDLVIII_RS16345, CDLVIII_RS18010, CDLVIII_RS08905, CDLVIII_RS02150, CDLVIII_RS01190, CDLVIII_RS02090, CDLVIII_RS02095, CDLVIII_RS11940, CDLVIII_RS02275, CDLVIII_RS01100, CDLVIII_RS02185, CDLVIII_RS02180, CDLVIII_RS02085, CDLVIII_RS01675, CDLVIII_RS14695, CDLVIII_RS02205, CDLVIII_RS05500, CDLVIII_RS06520, CDLVIII_RS02100, CDLVIII_RS02105, CDLVIII_RS09170, CDLVIII_RS02280, CDLVIII_RS17190, CDLVIII_RS09025, CDLVIII_RS09070, CDLVIII_RS01185, CDLVIII_RS07180

Subsystem: Exchange/demand reaction